One subsystem of Path2Models BMID000000141191, a genome-scale metabolic model of Acidaminococcus fermentans (strain ATCC 25085 / DSM 20731 / VR4): 9 reactions and 5 genes.
The model assigns no subsystems; reactions are grouped by the KEGG pathway of their KEGG reaction, so a group may be only a fragment of its pathway. Arrows are two-way because the pipeline did not curate directions.

reaction | equation | compartment | EC | gene rule | PMID
4-Nitrophenyl phosphate phosphohydrolase | H2O + 4-nitrophenyl phosphate ⇌ H(+) + 4-nitrophenolate + phosphate | intracellular | 3.1.3.1, 3.1.3.2, 3.1.3.41 | ACFER_RS09640 [Acfer_1880] | -
Nitrile aminohydrolase | 2 H2O + benzonitrile ⇌ NH4(+) + benzoate | intracellular | 3.5.5.1, 3.5.5.5, 3.5.5.7 | ACFER_RS04965 [Acfer_0950] | -
(S)-3-Hydroxybutanoyl-CoA hydro-lyase | H2O + crotonoyl-CoA(4-) ⇌ (S)-3-hydroxybutanoyl-CoA(4-) | intracellular | 4.2.1.-, 4.2.1.116, 4.2.1.17, 4.2.1.55 | ACFER_RS07510 [Acfer_1475] or MetaCyc_GHUL_582_MONOMER or MetaCyc_GHUL_1533_MONOMER | -
R07833 | CoA + 3-hydroxy-5- oxohexanoyl-CoA ⇌ acetyl-CoA(4-) + (S)-3-hydroxybutanoyl-CoA(4-) | intracellular | 2.3.1.- | - | -
3-hydroxy-5-oxohexanoyl-CoA:acetate CoA-transferase | acetate + 3-hydroxy-5- oxohexanoyl-CoA ⇌ acetyl-CoA(4-) + 3-hydroxy-5-oxohexanoate | intracellular | 2.8.3.-, 2.8.3.8 | - | -
R07831 | H2O + Dihydrophloroglucinol ⇌ H(+) + 3-hydroxy-5-oxohexanoate | intracellular | 3.7.1.- | - | -
Gallate carboxy-lyase | H(+) + gallate ⇌ CO(2) + pyrogallol | intracellular | 4.1.1.59 | - | -
1,2,3,5-Tetrahydroxybenzene:1,2,3-trihydroxybenzene hydroxytransferase | pyrogallol + 1,2,3,5-tetrahydroxybenzene ⇌ phloroglucinol + 1,2,3,5-tetrahydroxybenzene | intracellular | 1.97.1.2 | - | -
dihydrophloroglucinol:NADP+ oxidoreductase | H(+) + phloroglucinol + NADPH ⇌ Dihydrophloroglucinol + NADP(+) | intracellular | 1.3.1.57 | - | -

Genes: ACFER_RS09640, ACFER_RS04965, ACFER_RS07510, MetaCyc_GHUL_582_MONOMER, MetaCyc_GHUL_1533_MONOMER

Subsystem: Aminobenzoate degradation